# Cardiolipin Biosynthesis CL(10:0/10:0/i-19:0/24:0) (SMP0175833, PW177525)

Organism: Homo sapiens
Category: Metabolic

## Description
Cardiolipin (CL) is an important component of the inner mitochondrial membrane where it constitutes about 20% of the total lipid composition. It is essential for the optimal function of numerous enzymes that are involved in mitochondrial energy metabolism (Wikipedia). Cardiolipin biosynthesis occurs mainly in the mitochondria, but there also exists an alternative synthesis route for CDP-diacylglycerol that takes place in the endoplasmic reticulum. This second route may supplement this pathway. All membrane-localized enzymes are coloured dark green in the image. First, dihydroxyacetone phosphate (or glycerone phosphate) from glycolysis is used by the cytosolic enzyme glycerol-3-phosphate dehydrogenase [NAD(+)] to synthesize sn-glycerol 3-phosphate. Second, the mitochondrial outer membrane enzyme glycerol-3-phosphate acyltransferase esterifies an acyl-group to the sn-1 position of sn-glycerol 3-phosphate to form 1-acyl-sn-glycerol 3-phosphate (lysophosphatidic acid or LPA). Third, the enzyme 1-acyl-sn-glycerol-3-phosphate acyltransferase converts LPA into phosphatidic acid (PA or 1,2-diacyl-sn-glycerol 3-phosphate) by esterifying an acyl-group to the sn-2 position of the glycerol backbone. PA is then transferred to the inner mitochondrial membrane to continue cardiolipin synthesis. Fourth, magnesium-dependent phosphatidate cytidylyltransferase catalyzes the conversion of PA into CDP-diacylglycerol. Fifth, CDP-diacylglycerol--glycerol-3-phosphate 3-phosphatidyltransferase synthesizes phosphatidylglycerophosphate (PGP). Sixth, phosphatidylglycerophosphatase and protein-tyrosine phosphatase dephosphorylates PGP to form phosphatidylglycerol (PG). Last, cardiolipin synthase catalyzes the synthesis of cardiolipin by transferring a phosphatidyl group from a second CDP-diacylglycerol to PG. It requires a divalent metal cation cofactor.

## References
PMID 16678169, PMID 21173190, PMID 22409430, PMID 16460752, PMID 24549054, PMID 7772607, PMID 14702039, PMID 17974005